Aromatic Compounds Degradation, B Ketoadipate pathway in an organism or community that the file does not name
Subsystem of SRR9206397.asm1 (Gibbons-Lab/2021_microbiome_course_data), a genome-scale metabolic model of an organism or community that the file does not name. It holds 5 reactions.
The model file names no subsystems; reactions are grouped by the subsystem or pathway that their identifiers have in BiGG, VMH, KEGG or MetaCyc, so a group may be only a fragment of its pathway.

- 3-Dehydroshikimate → 3,4-Dihydroxybenzoate + H2O in the cytosol. Dehydroshikimate dehydratase (EC 4.2.1.118), no gene assigned. Rhea 24848, 24849; KEGG R01627; MetaNetX MNXR97453.
- 3,4-Dihydroxybenzoate + O2 → Cis,cis-Butadiene-1,2,4-tricarboxylate + 2 H+ in the cytosol. Protocatechuate 3 4 dioxygenase (EC 1.13.11.3), no gene assigned. Rhea 10084, 10085; KEGG R01631; MetaNetX MNXR102399.
- Cis,cis-Butadiene-1,2,4-tricarboxylate + H+ → 4-Carboxymuconolactone in the cytosol. 3 carboxy cis cis muconate cycloisomerase (EC 5.5.1.2), no gene assigned. Rhea 23656, 23657; KEGG R03307; MetaNetX MNXR101765.
- 5-Oxo-4,5-dihydrofuran-2-acetate + H2O → 3-Oxoadipate + H+ in the cytosol. 3-oxoadipate enol-lactone hydrolase (EC 3.1.1.24), no gene assigned. Rhea 10184, 10185; KEGG R02991; MetaNetX MNXR102247.
- 3-Oxoadipate + Succinyl-CoA → 3-Oxoadipyl-CoA + Succinate in the cytosol. 3-oxoadipate CoA-transferase (EC 2.8.3.6), no gene assigned. Rhea 12048, 12049; KEGG R02990; MetaNetX MNXR94940.